One subsystem of GCA_002925905.1 (dienerlab/2026_strain_course), a genome-scale metabolic model of an organism or community that the file does not name: 6 reactions and 23 genes.

1. oxaloacetate carboxy-lyase (pyruvate-forming), EC 1.1.1.40
   H+ + Oxaloacetate → CO2 + Pyruvate  (cytosol)
   Genes: PRDB01000001_1_990 or PRDB01000001_1_991 or PRDB01000002_1_393 or PRDB01000002_1_400 or PRDB01000004_1_274 or PRDB01000004_1_275 or PRDB01000007_1_144 or PRDB01000014_1_145

2. D-4-Hydroxy-2-oxoglutarate glyoxylate-lyase, EC 4.1.1.112
   (2R)-2-hydroxy-4-oxopentanedioate ⇌ Pyruvate + Glyoxalate  (cytosol)
   Genes: PRDB01000001_1_729 or PRDB01000001_1_990 or PRDB01000001_1_991 or PRDB01000002_1_393 or PRDB01000004_1_274 or PRDB01000004_1_275 or PRDB01000015_1_18

3. 2-Hydroxyethylenedicarboxylate carboxy-lyase (pyruvate-forming), EC 4.1.1.112
   H+ + enol-Oxaloacetate → CO2 + Pyruvate  (cytosol)
   Genes: PRDB01000001_1_990 or PRDB01000001_1_991 or PRDB01000002_1_393 or PRDB01000004_1_274 or PRDB01000004_1_275

4. methyloxaloacetate carboxy-lyase (2-oxobutanoate-forming), EC 4.1.1.112
   H+ + Methyloxaloacetate → CO2 + 2-Oxobutyrate  (cytosol)
   Genes: PRDB01000001_1_990 or PRDB01000001_1_991 or PRDB01000002_1_393 or PRDB01000004_1_274 or PRDB01000004_1_275

5. 5-carboxymethyl-2-hydroxymuconic-semialdehyde:NAD+ oxidoreductase, EC 1.2.1.60
   H2O + NAD + 5-Carboxymethyl-2-hydroxymuconic semialdehyde ⇌ 2 H+ + NADH + 5-Carboxymethyl-2-hydroxymuconate  (cytosol)
   Genes: PRDB01000001_1_1227 or PRDB01000001_1_718 or PRDB01000001_1_866 or PRDB01000001_1_880 or PRDB01000002_1_49 or PRDB01000005_1_69 or PRDB01000006_1_224 or PRDB01000007_1_26 or PRDB01000007_1_68 or PRDB01000007_1_75 or PRDB01000008_1_181 or PRDB01000011_1_191

6. 2-Hydroxy-2-hydropyrone-4,6-dicarboxylate lyase (decyclizing), EC 5.5.1.1
   4-Carboxy-2-hydroxymuconate semialdehyde → 2-Hydroxy-2-hydropyrone-4,6-dicarboxylate  (cytosol)
   Genes: PRDB01000007_1_120

Genes: PRDB01000001_1_990, PRDB01000001_1_991, PRDB01000002_1_393, PRDB01000002_1_400, PRDB01000004_1_274, PRDB01000004_1_275, PRDB01000007_1_144, PRDB01000014_1_145, PRDB01000001_1_1227, PRDB01000001_1_718, PRDB01000001_1_866, PRDB01000001_1_880, PRDB01000002_1_49, PRDB01000005_1_69, PRDB01000006_1_224, PRDB01000007_1_26, PRDB01000007_1_68, PRDB01000007_1_75, PRDB01000008_1_181, PRDB01000011_1_191, PRDB01000007_1_120, PRDB01000001_1_729, PRDB01000015_1_18

Subsystem: protocatechuate degradation I (meta-cleavage pathway)